A KEGG organism pathway
Organism: Bifidobacterium animalis subsp. lactis CNCM I-2494 (Prokaryotes > Bacteria > Actinomycetota > Bifidobacterium)
Genes are placed on KEGG's reference pathway by orthology. The organism may not use every step.
Only part of this genome's gene assignments is listed here.

[Reactions]
1-Hydroxymethylnaphthalene => 1-Naphthaldehyde. 1-Hydroxymethylnaphthalene + NAD+ <=> 1-Naphthaldehyde + NADH + H+ (R06917, EC 1.1.1.1). Catalysed by acetaldehyde dehydrogenase / alcohol dehydrogenase: BALAC2494_00754.
(2-Naphthyl)methanol => 2-Naphthaldehyde. (2-Naphthyl)methanol + NAD+ <=> 2-Naphthaldehyde + NADH + H+ (R06927, EC 1.1.1.1). Catalysed by acetaldehyde dehydrogenase / alcohol dehydrogenase: BALAC2494_00754.

Name of this pathway: Naphthalene degradation - Bifidobacterium animalis subsp. lactis CNCM I-2494
KEGG pathway bnm00626
Class: Metabolism > Xenobiotics biodegradation and metabolism
